One subsystem of 863372.38 (emmamglass/ProbioticsAndWomensHealth), a genome-scale metabolic model of Herbaspirillum huttiense: 20 reactions and 25 genes.
The model file names no subsystems; reactions are grouped by the subsystem or pathway that their identifiers have in BiGG, VMH, KEGG or MetaCyc, so a group may be only a fragment of its pathway.
Identifiers like thi:THI_2919 are KEGG genes, often of other species, which seem to stand in for this genome's matching genes.

- GSH + 2,3-Epoxyaflatoxin B1 ⇌ Aflatoxin B1exo-8,9-epoxide-GSH in the cytosol. glutathione-S-transferase (EC 2.5.1.18), encoded by thi:THI_2919 or hhf:E2K99_24050 or hhf:E2K99_08555 or hhf:E2K99_03775 or cthe:Chro_0852 or hhf:E2K99_24230 or hoh:Hoch_1299 or hhf:E2K99_03535 or hsi:BOX17_13615 or mrm:A7982_02346 or hhf:E2K99_05040 or sjp:SJA_C1-19860 or rei:IE4771_CH02449 or hhf:E2K99_22100.
- 2,2-Dichlorooxirane + GSH ⇌ 2-(S-Glutathionyl)acetyl chloride + H+ + Cl- in the cytosol. 1,1-Dichloroethylene-Epoxide:Glutathione S-(Chloroepoxyethyl)Transferase [2-(S-Glutathionyl)Acetyl-Chloride-Forming] (EC 2.5.1.18), encoded by thi:THI_2919 or hhf:E2K99_24050 or hhf:E2K99_08555 or hhf:E2K99_03775 or cthe:Chro_0852 or hhf:E2K99_24230 or hoh:Hoch_1299 or hhf:E2K99_03535 or hsi:BOX17_13615 or mrm:A7982_02346 or hhf:E2K99_05040 or sjp:SJA_C1-19860 or rei:IE4771_CH02449 or hhf:E2K99_22100.
- TCE + GSH ⇌ DCVG + H+ + Cl- in the cytosol. Trichloroethene:Glutathione S-(1,2-Dichlorovinyl)Transferase (EC 2.5.1.18), encoded by thi:THI_2919 or hhf:E2K99_24050 or hhf:E2K99_08555 or hhf:E2K99_03775 or cthe:Chro_0852 or hhf:E2K99_24230 or hoh:Hoch_1299 or hhf:E2K99_03535 or hsi:BOX17_13615 or mrm:A7982_02346 or hhf:E2K99_05040 or sjp:SJA_C1-19860 or rei:IE4771_CH02449 or hhf:E2K99_22100.
- GSH + 2-(S-Glutathionyl)acetyl chloride ⇌ 2-(S-Glutathionyl)acetyl glutathione + H+ + Cl- in the cytosol. 2-(S-Glutathionyl)Acetyl-Chloride:Glutathione 2-(S-Glutathionyl)Acetyltransferase (EC 2.5.1.18), encoded by thi:THI_2919 or hhf:E2K99_24050 or hhf:E2K99_08555 or hhf:E2K99_03775 or cthe:Chro_0852 or hhf:E2K99_24230 or hoh:Hoch_1299 or hhf:E2K99_03535 or hsi:BOX17_13615 or mrm:A7982_02346 or hhf:E2K99_05040 or sjp:SJA_C1-19860 or rei:IE4771_CH02449 or hhf:E2K99_22100.
- Chloroacetyl chloride + GSH ⇌ S-(2-Chloroacetyl)glutathione + H+ + Cl- in the cytosol. Chloroacetyl-Chloride:Glutathione S-Chloroacetyltransferase (EC 2.5.1.18), encoded by thi:THI_2919 or hhf:E2K99_24050 or hhf:E2K99_08555 or hhf:E2K99_03775 or cthe:Chro_0852 or hhf:E2K99_24230 or hoh:Hoch_1299 or hhf:E2K99_03535 or hsi:BOX17_13615 or mrm:A7982_02346 or hhf:E2K99_05040 or sjp:SJA_C1-19860 or rei:IE4771_CH02449 or hhf:E2K99_22100.
- 1-Nitronaphthalene-5,6-oxide + GSH ⇌ 1-Nitro-5-hydroxy-6-glutathionyl-5,6-dihydronaphthalene in the cytosol. 1-Nitro-5-Hydroxy-6-Glutathionyl-5,6-Dihydronaphthalene Glutathione-Lyase (Epoxide-Forming) (EC 2.5.1.18), encoded by thi:THI_2919 or hhf:E2K99_24050 or hhf:E2K99_08555 or hhf:E2K99_03775 or cthe:Chro_0852 or hhf:E2K99_24230 or hoh:Hoch_1299 or hhf:E2K99_03535 or hsi:BOX17_13615 or mrm:A7982_02346 or hhf:E2K99_05040 or sjp:SJA_C1-19860 or rei:IE4771_CH02449 or hhf:E2K99_22100.
- 1-Nitronaphthalene-7,8-oxide + GSH ⇌ 1-Nitro-7-hydroxy-8-glutathionyl-7,8-dihydronaphthalene in the cytosol. 1-Nitro-7-Hydroxy-8-Glutathionyl-7,8-Dihydronaphthalene Glutathione-Lyase (Epoxide-Forming) (EC 2.5.1.18), encoded by thi:THI_2919 or hhf:E2K99_24050 or hhf:E2K99_08555 or hhf:E2K99_03775 or cthe:Chro_0852 or hhf:E2K99_24230 or hoh:Hoch_1299 or hhf:E2K99_03535 or hsi:BOX17_13615 or mrm:A7982_02346 or hhf:E2K99_05040 or sjp:SJA_C1-19860 or rei:IE4771_CH02449 or hhf:E2K99_22100.
- Bromobenzene-2,3-oxide + GSH ⇌ 2,3-Dihydro-2-S-glutathionyl-3-hydroxy bromobenzene in the cytosol. 2,3-Dihydro-2-S-Glutathionyl-3-Hydroxy Bromobenzene Glutathione-Lyase (Epoxide-Forming) (EC 2.5.1.18), encoded by thi:THI_2919 or hhf:E2K99_24050 or hhf:E2K99_08555 or hhf:E2K99_03775 or cthe:Chro_0852 or hhf:E2K99_24230 or hoh:Hoch_1299 or hhf:E2K99_03535 or hsi:BOX17_13615 or mrm:A7982_02346 or hhf:E2K99_05040 or sjp:SJA_C1-19860 or rei:IE4771_CH02449 or hhf:E2K99_22100.
- Benzo[a]pyrene-cis-7,8-dihydrodiol + GSH ⇌ 7,8-Dihydro-7-hydroxy-8-S-glutathionyl-benzo[a]pyrene + H2O in the cytosol. 7,8-dihydro-7-hydroxy-8-S-glutathionyl-benzo[a]pyrene hydrolase (EC 2.5.1.18), encoded by thi:THI_2919 or hhf:E2K99_24050 or hhf:E2K99_08555 or hhf:E2K99_03775 or cthe:Chro_0852 or hhf:E2K99_24230 or hoh:Hoch_1299 or hhf:E2K99_03535 or hsi:BOX17_13615 or mrm:A7982_02346 or hhf:E2K99_05040 or sjp:SJA_C1-19860 or rei:IE4771_CH02449 or hhf:E2K99_22100.
- (1S,2R)-Naphthalene epoxide + GSH ⇌ (1S)-Hydroxy-(2S)-glutathionyl-1,2-dihydronaphthalene in the cytosol. (1S)-Hydroxy-(2S)-Glutathionyl-1,2-Dihydronaphthalene Glutathione-Lyase (Epoxide-Forming) (EC 2.5.1.18), encoded by thi:THI_2919 or hhf:E2K99_24050 or hhf:E2K99_08555 or hhf:E2K99_03775 or cthe:Chro_0852 or hhf:E2K99_24230 or hoh:Hoch_1299 or hhf:E2K99_03535 or hsi:BOX17_13615 or mrm:A7982_02346 or hhf:E2K99_05040 or sjp:SJA_C1-19860 or rei:IE4771_CH02449 or hhf:E2K99_22100.
- 2,2-Dichloroacetaldehyde + GSH ⇌ S-(2,2-Dichloro-1-hydroxy)ethyl glutathione in the cytosol. S-(2,2-Dichloro-1-Hydroxy)Ethyl-Glutathione 2,2-Dichloroacetaldehyde-Lyase (Glutathione-Forming) (EC 2.5.1.18), encoded by thi:THI_2919 or hhf:E2K99_24050 or hhf:E2K99_08555 or hhf:E2K99_03775 or cthe:Chro_0852 or hhf:E2K99_24230 or hoh:Hoch_1299 or hhf:E2K99_03535 or hsi:BOX17_13615 or mrm:A7982_02346 or hhf:E2K99_05040 or sjp:SJA_C1-19860 or rei:IE4771_CH02449 or hhf:E2K99_22100.
- Benzo[a]pyrene-4,5-oxide + GSH ⇌ 4,5-Dihydro-4-hydroxy-5-S-glutathionyl-benzo[a]pyrene in the cytosol. 4,5-Dihydro-4-Hydroxy-5-S-Glutathionyl-Benzo[A]Pyrene Glutathione-Lyase (Epoxide-Forming) (EC 2.5.1.18), encoded by thi:THI_2919 or hhf:E2K99_24050 or hhf:E2K99_08555 or hhf:E2K99_03775 or cthe:Chro_0852 or hhf:E2K99_24230 or hoh:Hoch_1299 or hhf:E2K99_03535 or hsi:BOX17_13615 or mrm:A7982_02346 or hhf:E2K99_05040 or sjp:SJA_C1-19860 or rei:IE4771_CH02449 or hhf:E2K99_22100.
- 2-Bromoacetaldehyde + GSH ⇌ HBr + S-(Formylmethyl)glutathione + H+ in the cytosol. 2-Bromoacetaldehyde:Glutathione S-(Formylmethyl)Transferase (EC 2.5.1.18), encoded by thi:THI_2919 or hhf:E2K99_24050 or hhf:E2K99_08555 or hhf:E2K99_03775 or cthe:Chro_0852 or hhf:E2K99_24230 or hoh:Hoch_1299 or hhf:E2K99_03535 or hsi:BOX17_13615 or mrm:A7982_02346 or hhf:E2K99_05040 or sjp:SJA_C1-19860 or rei:IE4771_CH02449 or hhf:E2K99_22100.
- 1,2-Dibromoethane + GSH ⇌ Glutathione episulfonium ion + H+ + 2 HBr in the cytosol. 1,2-Dibromoethane:Glutathione Ethylenetransferase (EC 2.5.1.18), encoded by thi:THI_2919 or hhf:E2K99_24050 or hhf:E2K99_08555 or hhf:E2K99_03775 or cthe:Chro_0852 or hhf:E2K99_24230 or hoh:Hoch_1299 or hhf:E2K99_03535 or hsi:BOX17_13615 or mrm:A7982_02346 or hhf:E2K99_05040 or sjp:SJA_C1-19860 or rei:IE4771_CH02449 or hhf:E2K99_22100.
- GSH + (1S,2R)-Naphthalene epoxide ⇌ (1R)-Glutathionyl-(2R)-hydroxy-1,2-dihydronaphthalene in the cytosol. (1R)-Glutathionyl-(2R)-Hydroxy-1,2-Dihydronaphthalene Glutathione-Lyase (Epoxide-Forming) (EC 2.5.1.18), encoded by thi:THI_2919 or hhf:E2K99_24050 or hhf:E2K99_08555 or hhf:E2K99_03775 or cthe:Chro_0852 or hhf:E2K99_24230 or hoh:Hoch_1299 or hhf:E2K99_03535 or hsi:BOX17_13615 or mrm:A7982_02346 or hhf:E2K99_05040 or sjp:SJA_C1-19860 or rei:IE4771_CH02449 or hhf:E2K99_22100.
- Bromobenzene-3,4-oxide + GSH ⇌ 3,4-Dihydro-3-hydroxy-4-S-glutathionyl bromobenzene in the cytosol. 3,4-Dihydro-3-Hydroxy-4-S-Glutathionyl Bromobenzene Glutathione-Lyase (Epoxide-Forming) (EC 2.5.1.18), encoded by thi:THI_2919 or hhf:E2K99_24050 or hhf:E2K99_08555 or hhf:E2K99_03775 or cthe:Chro_0852 or hhf:E2K99_24230 or hoh:Hoch_1299 or hhf:E2K99_03535 or hsi:BOX17_13615 or mrm:A7982_02346 or hhf:E2K99_05040 or sjp:SJA_C1-19860 or rei:IE4771_CH02449 or hhf:E2K99_22100.
- GSH + 1-Nitronaphthalene-5,6-oxide ⇌ 1-Nitro-5-glutathionyl-6-hydroxy-5,6-dihydronaphthalene in the cytosol. 1-Nitro-5-Glutathionyl-6-Hydroxy-5,6-Dihydronaphthalene Glutathione-Lyase (Epoxide-Forming) (EC 2.5.1.18), encoded by thi:THI_2919 or hhf:E2K99_24050 or hhf:E2K99_08555 or hhf:E2K99_03775 or cthe:Chro_0852 or hhf:E2K99_24230 or hoh:Hoch_1299 or hhf:E2K99_03535 or hsi:BOX17_13615 or mrm:A7982_02346 or hhf:E2K99_05040 or sjp:SJA_C1-19860 or rei:IE4771_CH02449 or hhf:E2K99_22100.
- (1R,2S)-Naphthalene epoxide + GSH ⇌ (1R)-Hydroxy-(2R)-glutathionyl-1,2-dihydronaphthalene in the cytosol. (1R)-Hydroxy-(2R)-Glutathionyl-1,2-Dihydronaphthalene Glutathione-Lyase (Epoxide-Forming) (EC 2.5.1.18), encoded by thi:THI_2919 or hhf:E2K99_24050 or hhf:E2K99_08555 or hhf:E2K99_03775 or cthe:Chro_0852 or hhf:E2K99_24230 or hoh:Hoch_1299 or hhf:E2K99_03535 or hsi:BOX17_13615 or mrm:A7982_02346 or hhf:E2K99_05040 or sjp:SJA_C1-19860 or rei:IE4771_CH02449 or hhf:E2K99_22100.
- GSH + 1-Nitronaphthalene-7,8-oxide ⇌ 1-Nitro-7-glutathionyl-8-hydroxy-7,8-dihydronaphthalene in the cytosol. 1-Nitro-7-Glutathionyl-8-Hydroxy-7,8-Dihydronaphthalene Glutathione-Lyase (Epoxide-Forming) (EC 2.5.1.18), encoded by thi:THI_2919 or hhf:E2K99_24050 or hhf:E2K99_08555 or hhf:E2K99_03775 or cthe:Chro_0852 or hhf:E2K99_24230 or hoh:Hoch_1299 or hhf:E2K99_03535 or hsi:BOX17_13615 or mrm:A7982_02346 or hhf:E2K99_05040 or sjp:SJA_C1-19860 or rei:IE4771_CH02449 or hhf:E2K99_22100.
- Chloral hydrate + NADH + H+ ⇌ Trichloroethanol + H2O + NAD in the cytosol. Trichloroethanol:NAD+ oxidoreductase (EC 1.1.1.1), encoded by ene:ENT_01630 or reh:H16_B0517 or ara:Arad_7565 or nzo:SAMEA4504057_0298 or hse:Hsero_2795 or hse:Hsero_2713 or hhf:E2K99_04375 or rpe:RPE_2019 or scl:sce0475 or rsb:RS694_02955 or reh:H16_B1699.

Genes: thi:THI_2919, hhf:E2K99_24050, hhf:E2K99_08555, hhf:E2K99_03775, cthe:Chro_0852, hhf:E2K99_24230, hoh:Hoch_1299, hhf:E2K99_03535, hsi:BOX17_13615, mrm:A7982_02346, hhf:E2K99_05040, sjp:SJA_C1-19860, rei:IE4771_CH02449, hhf:E2K99_22100, ene:ENT_01630, reh:H16_B0517, ara:Arad_7565, nzo:SAMEA4504057_0298, hse:Hsero_2795, hse:Hsero_2713, hhf:E2K99_04375, rpe:RPE_2019, scl:sce0475, rsb:RS694_02955, reh:H16_B1699

Subsystem: Metabolism of xenobiotics by cytochrome P450